1262748.0 (lanl/friendlyNets): Vitamin B6 metabolism
Organism: Bacteroides sp. CAG:709
4 reactions and 4 genes.
The model file names no subsystems; reactions are grouped by the subsystem or pathway that their identifiers have in BiGG, VMH, KEGG or MetaCyc, so a group may be only a fragment of its pathway.

1. pyridoxine 5'-phosphate synthase (rxn04070_c0), EC 2.6.99.2
   1-deoxy-D-xylulose5-phosphate + 3-Amino-2-oxopropyl phosphate → Phosphate + Pyridoxine phosphate + 2 H2O + H+  (cytosol)
   Genes: CDA96419.1

2. NAD-dependent threonine 4-phosphate dehydrogenase (rxn03951_c0), EC 1.1.1.262
   4-(Phosphonooxy)-threonine + NAD ⇌ 2-Amino-3-oxo-4-phosphonooxybutyrate + NADH + H+  (cytosol)
   Genes: CDA96796.1

3. 4-phospho-D-erythronate:NAD+ 2-oxidoreductase (rxn02939_c0), EC 1.1.1.290
   4-Phosphoerythronate + NAD ⇌ 2-Oxo-3-hydroxy-4-phosphobutanoate + NADH + H+  (cytosol)
   Genes: CDA95785.1

4. O-Phospho-4-hydroxy-L-threonine:2-oxoglutarate aminotransferase (rxn03445_c0), EC 2.6.1.52
   2-Oxoglutarate + 4-(Phosphonooxy)-threonine ⇌ L-Glutamate + 2-Oxo-3-hydroxy-4-phosphobutanoate  (cytosol)
   Genes: CDA95306.1

Genes: CDA96419.1, CDA96796.1, CDA95785.1, CDA95306.1